One subsystem of model_cameo (sulheim/iKS1317), a genome-scale metabolic model of Streptomyces coelicolor A3(2): 6 reactions and 13 genes.
The model file names no subsystems; reactions are grouped by the subsystem or pathway that their identifiers have in BiGG, VMH, KEGG or MetaCyc, so a group may be only a fragment of its pathway.

reaction | equation | compartment | EC | gene rule | PMID
acetate kinase | Acetate + ATP ⇌ Acetyl phosphate + ADP | cytoplasm | 2.7.2.1, 2.7.2.15 | SCO5424 | -
phosphotransacetylase | Phosphate + Acetyl-CoA ⇌ CoA + Acetyl phosphate | cytoplasm | 2.3.1.8 | SCO5425 | -
acetyl-CoA synthetase | Acetate + CoA + ATP → Diphosphate + AMP + Acetyl-CoA | cytoplasm | 6.2.1.1 | SCO3563 or SCO6195 | -
alcohol dehydrogenase (ethanol) | Ethanol + NAD+ ⇌ H+ + Acetaldehyde + NADH | cytoplasm | 1.1.1.1, 1.1.1.71 | SCO0199 or SCO0259 or SCO5262 or SCO7362 or SCO1705 | -
D-lactate dehydrogenase | D-Lactate + NAD+ ⇌ Pyruvate + NADH + H+ | cytoplasm | 1.1.1.28 | SCO2118 or SCO3594 | -
oxaloacetate carboxy-lyase (pyruvate-forming) | Oxaloacetate → Pyruvate + CO2 | cytoplasm | 1.1.1.38, 1.1.1.40, 4.1.1.3 | SCO2951 or SCO5261 | -

Genes: SCO5424, SCO3563, SCO6195, SCO0199, SCO0259, SCO5262, SCO7362, SCO1705, SCO2118, SCO3594, SCO5425, SCO2951, SCO5261

Subsystem: Pyruvate metabolism